One subsystem of 28133.89 (emmamglass/ProbioticsAndWomensHealth), a genome-scale metabolic model of Prevotella nigrescens: 11 reactions and 8 genes.
The model file names no subsystems; reactions are grouped by the subsystem or pathway that their identifiers have in BiGG, VMH, KEGG or MetaCyc, so a group may be only a fragment of its pathway.
Identifiers like pit:PIN17_A1404 are KEGG genes, often of other species, which seem to stand in for this genome's matching genes.

1. ATP:pantothenate 4'-phosphotransferase, EC 2.7.1.33, 2.7.1.34
   Pantetheine + ATP <-> Phosphopantetheine + ADP + H+  (cytosol)
   Genes: pit:PIN17_A1404

2. Pantetheine-Phosphate Adenylyltransferase, EC 2.7.7.3
   Phosphopantetheine + ATP -> Dephospho-CoA + PPi  (cytosol)
   Genes: pit:PIN17_A0516

3. Dephospho-Coa Kinase, EC 2.7.1.24
   ATP + Dephospho-CoA -> ADP + CoA + H+  (cytosol)
   Genes: pit:PIN17_A1131 or pdt:Prede_1602

4. ATP:pantothenate 4'-phosphotransferase, EC 2.7.1.33
   N-Pantothenoylcysteine + ATP <-> (R)-4'-Phosphopantothenoyl-L-cysteine + ADP + H+  (cytosol)
   Genes: pit:PIN17_A1404

5. N-[(R)-4'-Phosphopantothenoyl]-L-cysteine carboxy-lyase, EC 4.1.1.36
   (R)-4'-Phosphopantothenoyl-L-cysteine + H+ -> CO2 + Phosphopantetheine  (cytosol)
   Genes: pit:PIN17_0441

6. 3-CH3-2-OXOBUTANOATE-OH-CH3-XFER-RXN, EC 2.1.2.11
   H2O + 3-Methyl-2-oxobutanoate + 5-10-Methylenetetrahydrofolate <-> 2-Dehydropantoate + Tetrahydrofolate  (cytosol)
   Genes: pit:PIN17_0300

7. (R)-Pantoate:NADP+ 2-oxidoreductase, EC 1.1.1.169
   Pantoate + NADP <-> NADPH + H+ + 2-Dehydropantoate  (cytosol)
   Genes: sdz:Asd1617_00381

8. CoA:apo-[acyl-carrier-protein] pantetheinephosphotransferase, EC 2.7.8.-, 2.7.8.7
   apo-ACP + CoA <-> Adenosine 3-5-bisphosphate + ACP  (cytosol)
   Genes: pit:PIN17_A1598

9. ATP:pantothenate 4-phosphotransferase
   H2O [cytosol] + ATP [cytosol] + PAN [extracellular] -> ADP [cytosol] + Phosphate [cytosol] + H+ [cytosol] + PAN [cytosol]

10. ATP:pantothenate 4'-phosphotransferase, EC 2.7.1.33
   PAN + ATP <-> 4-phosphopantothenate + ADP + H+  (cytosol)
   Genes: pit:PIN17_A1404

11. (R)-4'-Phosphopantothenate:L-Cysteine Ligase, EC 6.3.2.5
   4-phosphopantothenate + CTP + L-Cysteine -> PPi + CMP + 2 H+ + (R)-4'-Phosphopantothenoyl-L-cysteine  (cytosol)
   Genes: pit:PIN17_0441

Subsystem: Pantothenate and CoA biosynthesis